One subsystem of AGORA2 Streptococcus pneumoniae 4027 06, a genome-scale metabolic model of Streptococcus pneumoniae 4027 06, version 2.01: 7 reactions and 8 genes.

1. L-alanine dehydrogenase, EC 1.4.1.1
   L-alanine + H2O + NAD+ => H+ + NADH + Ammonium + Pyruvate  (cytosol)
   Genes: 760864.3.905.peg or 760864.3.906.peg or 760864.3.907.peg

2. Alanine Racemase, EC 5.1.1.1
   L-alanine <=> D-alanine  (cytosol)
   Genes: 760864.3.1596.peg

3. D-alanine--D-alanine ligase (EC 6.3.2.4)
   2 D-alanine + ATP => ADP + D-Alanyl-D-alanine + H+ + phosphate  (cytosol)

4. Argininosuccinate Lyase, EC 4.3.2.1
   N(omega)-(L-Arginino)succinate <=> L-arginine + Fumarate  (cytosol)
   Genes: 760864.3.65_25.peg

5. asparagine synthetase, EC 6.3.1.1
   L-aspartate + ATP + Ammonium => AMP + L-asparagine + H+ + Diphosphate  (cytosol)
   Genes: 760864.3.1895.peg

6. L-Asparagine Amidohydrolase / Cyanoamino Acid Metabolism / Nitrogen Metabolism Ec:3.5.1.1 Ec:3.5.1.38
   L-asparagine + H2O => L-aspartate + Ammonium  (cytosol)
   Genes: 760864.3.1922_15.peg

7. Aspartate Transaminase, EC 2.6.1.1
   2-Oxoglutarate + L-aspartate <=> L-glutamate + Oxaloacetate  (cytosol)
   Genes: 760864.3.1457.peg

Genes: 760864.3.905.peg, 760864.3.906.peg, 760864.3.907.peg, 760864.3.1596.peg, 760864.3.65_25.peg, 760864.3.1895.peg, 760864.3.1457.peg, 760864.3.1922_15.peg

Subsystem: Alanine and aspartate metabolism